One subsystem of KBase model GCF_000723465.1, a genome-scale metabolic model of Ruminococcus bicirculans (ex Wegman et al. 2014): 3 reactions and 5 genes.
The model file names no subsystems; reactions are grouped by the subsystem or pathway that their identifiers have in BiGG, VMH, KEGG or MetaCyc, so a group may be only a fragment of its pathway.

- Tartrate -> H2O + Oxaloacetate in the cytosol. (R,R)-tartrate hydro-lyase (oxaloacetate-forming) (EC 4.2.1.32), encoded by RBI_RS01560 or RBI_RS00500. KEGG R00339.
- H2O + NAD + Glyoxalate <-> NADH + 2 H+ + Oxalate in the cytosol. aldehyde dehydrogenase (glyoxylate, NAD), encoded by RBI_RS12715.
- H2O + 2-Phosphoglycolate -> Phosphate + Glycolate in the cytosol. 2-Phosphoglycolate phosphohydrolase (EC 3.1.3.18), encoded by RBI_RS03765 and RBI_RS11685. KEGG R01334.

Genes: RBI_RS01560, RBI_RS00500, RBI_RS12715, RBI_RS03765, RBI_RS11685

Subsystem: Glyoxylate and dicarboxylate metabolism